Homologous recombination - Alteromonas mediterranea UM4b
KEGG pathway amad03440
Organism: Alteromonas mediterranea UM4b (Prokaryotes > Bacteria > other Gammaproteobacteria > Alteromonas)
Projected from a reference pathway through KEGG orthologs, so not all of it need apply to this organism.
Class: Genetic Information Processing > Replication and repair

Homologous recombination (HR) is essential for the accurate repair of DNA double-strand breaks (DSBs), potentially lethal lesions. HR takes place in the late S-G2 phase of the cell cycle and involves the generation of a single-stranded region of DNA, followed by strand invasion, formation of a Holliday junction, DNA synthesis using the intact strand as a template, branch migration and resolution. It is investigated that RecA/Rad51 family proteins play a central role. The breast cancer susceptibility protein Brca2 and the RecQ helicase BLM (Bloom syndrome mutated) are tumor suppressors that maintain genome integrity, at least in part, through HR.

Genes:
* I636_03710: single-stranded-DNA-specific exonuclease RecJ [K07462; EC 3.1.-.-]
* I636_01105: single-strand binding protein [K03111]
* I636_06165: single-stranded DNA-binding protein [K03111]
* I636_00015: recombinational DNA repair ATPase [K03629]
* I636_03720: DNA repair protein RecO [K03584]
* I636_12765: recombination protein RecR [K06187]
* I636_04595: recombinase [K03553]
* I636_00070: DNA polymerase I [K02335; EC 2.7.7.7]
* I636_06990: Holliday junction DNA helicase motor protein [K03550]
* ruvB (I636_06995): Holliday junction DNA helicase RuvB [K03551; EC 5.6.2.4]
* I636_06985: holliday junction resolvase [K01159; EC 3.1.21.10]
* I636_00725: ATP-dependent DNA helicase RecG [K03655; EC 5.6.2.4]
* I636_11495: exodeoxyribonuclease V subunit beta [K03582; EC 3.1.11.5]
* I636_11500: exodeoxyribonuclease V subunit gamma [K03583; EC 3.1.11.5]
* I636_11490: exodeoxyribonuclease V subunit alpha [K03581; EC 3.1.11.5]
* I636_04895: DNA polymerase III subunit alpha [K02337; EC 2.7.7.7]
* I636_00010: DNA polymerase III subunit beta [K02338; EC 2.7.7.7]
* I636_09460: DNA polymerase III subunit delta [K02340; EC 2.7.7.7]
* I636_08845: DNA polymerase III subunit delta [K02341; EC 2.7.7.7]
* I636_05825: DNA polymerase III subunit epsilon-like protein [K02342; EC 2.7.7.7]
* I636_08680: DNA polymerase III subunit epsilon [K02342; EC 2.7.7.7]
* I636_16685: DNA polymerase [K02342; EC 2.7.7.7]
* I636_15315: DNA polymerase III subunit chi [K02339; EC 2.7.7.7]
* I636_17475: primosome assembly protein PriA [K04066; EC 5.6.2.4]
* I636_19595: flavodoxin [K02317]
* I636_18540: DNA polymerase III subunit epsilon
